Arginine and proline metabolism in an organism or community that the file does not name
Subsystem of S42_minglc_871_04-11-2021 (andreas-wagner-uzh/community-assembly-2022), a genome-scale metabolic model of an organism or community that the file does not name. It holds 14 reactions.
The model file names no subsystems; reactions are grouped by the subsystem or pathway that their identifiers have in BiGG, VMH, KEGG or MetaCyc, so a group may be only a fragment of its pathway.

1. L-Proline:NAD+ 5-oxidoreductase (R01248)
   NAD + L-Proline ⇌ NADH + H+ + 1pyr5c  (cytosol)

2. L-Proline,2-oxoglutarate:oxygen oxidoreductase (4-hydroxylating) (R01252)
   O2 + 2-Oxoglutarate + L-Proline → CO2 + Succinate + trans-4-Hydroxy-L-proline  (cytosol)

3. L-Arginine iminohydrolase (R00552)
   H2O + L-Arginine ⇌ NH3 + citr-L  (cytosol)

4. L-erythro-4-Hydroxyglutamate:2-oxoglutarate aminotransferase (R05052)
   2-Oxoglutarate + (2S,4R)-2-amino-4-hydroxypentanedioate → L-Glutamate + (2R)-2-hydroxy-4-oxopentanedioate  (cytosol)

5. L-Glutamate 5-semialdehyde:NAD+ oxidoreductase (R00245)
   H2O + NAD + glu5sa ⇌ NADH + L-Glutamate + H+  (cytosol)

6. L-Ornithine:2-oxo-acid aminotransferase (R00667)
   2-Oxoglutarate + Ornithine ⇌ L-Glutamate + glu5sa  (cytosol)

7. D-4-Hydroxy-2-oxoglutarate glyoxylate-lyase (R00471)
   (2R)-2-hydroxy-4-oxopentanedioate → Pyruvate + glx  (cytosol)

8. L-Arginine amidinohydrolase (R00551)
   H2O + L-Arginine → Ornithine + urea  (cytosol)

9. L-Ornithine carboxy-lyase (R00670)
   Ornithine → CO2 + Putrescine  (cytosol)

10. 4-Guanidinobutanoate amidinohydrolase (R01990)
   H2O + 4-Guanidinobutanoate ⇌ urea + 4abut  (cytosol)

11. L-1-Pyrroline-3-hydroxy-5-carboxylate spontaneous conversion to L-4-Hydroxyglutamate semialdehyde, mitochondrial (R04443)
   H2O + 3-Hydroxy-L-1-pyrroline-5-carboxylate ⇌ L-4-Hydroxyglutamatesemialdehyde  (cytosol)

12. Spermidine:(acceptor) oxidoreductase (R01914)
   H2O + O2 + Spermidine → H2O2 + 4-Aminobutanal + 1,3-Propanediamine  (cytosol)

13. 4-Aminobutyraldehyde:NAD+ oxidoreductase (R01986)
   H2O + NADP + 4-Aminobutanal → NADPH + H+ + 4abut  (cytosol)

14. N2-succinyl-L-arginine iminohydrolase (decarboxylating) (R04189)
   2 H2O + N2-Succinyl-L-arginine → CO2 + 2 NH3 + N2-Succinyl-L-ornithine  (cytosol)